A KEGG organism pathway
Organism: Escherichia coli ATCC 8739 (Prokaryotes > Bacteria > Enterobacteria > Escherichia)
Genes are placed on KEGG's reference pathway by orthology. The organism may not use every step.

Reactions
- 1-Hydroxymethylnaphthalene => 1-Naphthaldehyde. 1-Hydroxymethylnaphthalene + NAD+ <=> 1-Naphthaldehyde + NADH + H+ (R06917, EC 1.1.1.1). Catalysed by S-(hydroxymethyl)glutathione dehydrogenase / alcohol dehydrogenase: EcolC_3269; acetaldehyde dehydrogenase / alcohol dehydrogenase: EcolC_2387; alcohol dehydrogenase, propanol-preferring: EcolC_2179; alcohol dehydrogenase: EcolC_0124.
- (2-Naphthyl)methanol => 2-Naphthaldehyde. (2-Naphthyl)methanol + NAD+ <=> 2-Naphthaldehyde + NADH + H+ (R06927, EC 1.1.1.1). Catalysed by S-(hydroxymethyl)glutathione dehydrogenase / alcohol dehydrogenase: EcolC_3269; acetaldehyde dehydrogenase / alcohol dehydrogenase: EcolC_2387; alcohol dehydrogenase, propanol-preferring: EcolC_2179; alcohol dehydrogenase: EcolC_0124.

This pathway is Naphthalene degradation - Escherichia coli ATCC 8739.
KEGG pathway ecl00626
Class: Metabolism > Xenobiotics biodegradation and metabolism
